One subsystem of AGORA2 Escherichia coli 8 0566, a genome-scale metabolic model of Escherichia coli 8 0566, version 2.01: 15 reactions and 27 genes.

reaction | equation | compartment | EC | gene rule | PMID
Erythrose 4-phosphate dehydrogenase | D-Erythrose 4-phosphate + H2O + NAD+ ⇌ 4-Phospho-D-erythronate + 2 H+ + NADH | cytosol | 1.2.1.72 | (BE82_RS13125 or BE82_RS14560 or BE82_RS14565 or BE82_RS14570) or (WP_000218480.1 or BE82_RS07240) | -
Erythronate 4-phosphate (4per) dehydrogenase | 4-Phospho-D-erythronate + NAD+ ⇌ H+ + NADH + 2-Oxo-3-hydroxy-4-phosphobutanoate | cytosol | 1.1.1.290 | 1005462.3.14_4.peg or 1005462.3.2370_3.peg or 1005462.3.349_4.peg or 1005462.3.55_4.peg | -
O-Phospho-4-hydroxy-L-threonine:2-oxoglutarate aminotransferase | L-glutamate + 2-Oxo-3-hydroxy-4-phosphobutanoate ⇌ 2-Oxoglutarate + O-Phospho-4-hydroxy-L-threonine | cytosol | 2.6.1.52 | 1005462.3.937.peg | -
4-Hydroxy-L-threonine synthase | H2O + O-Phospho-4-hydroxy-L-threonine → 4-Hydroxy-L-threonine + phosphate | cytosol | 4.2.3.1 | BE82_RS00095 or WP_000781063.1 | -
NAD-dependent threonine 4-phosphate dehydrogenase | NAD+ + O-Phospho-4-hydroxy-L-threonine ⇌ 2-Amino-3-oxo-4-phosphonooxybutyrate + H+ + NADH | cytosol | 1.1.1.262 | 1005462.3.93_6.peg | -
4-hydroxythreonine-4-phosphate dehydrogenase | 2-Amino-3-oxo-4-phosphonooxybutyrate + H+ → 3-Amino-2-oxopropyl phosphate + CO2 | cytosol | 1.1.1.262 | BE82_RS21065 or WP_000241277.1 | -
pyridoxine 5-phosphate synthase | 3-Amino-2-oxopropyl phosphate + 1-deoxy-D-xylulose 5-phosphate → 2 H2O + H+ + Pyridoxine 5-phosphate + phosphate | cytosol | 2.6.99.2 | 1005462.3.2673.peg | -
Pyridoxine 5-Phosphate Oxidase | O2 + Pyridoxine 5-phosphate → Hydrogen peroxide + Pyridoxal 5-phosphate | cytosol | 1.4.3.5 | 1005462.3.1651.peg | -
Pyridoxal 5-Phosphate Phosphatase | H2O + Pyridoxal 5-phosphate → phosphate + Pyridoxal | cytosol | 3.1.3.74 | 1005462.3.789_16.peg | -
Pyridoxal Kinase | ATP + Pyridoxal → ADP + H+ + Pyridoxal 5-phosphate | cytosol | 2.7.1.35 | 1005462.3.1649_11.peg or 1005462.3.2508_11.peg | -
pyridoxine 5-phosphate oxidase (anaerboic | NAD+ + Pyridoxine 5-phosphate → H+ + NADH + Pyridoxal 5-phosphate | cytosol | 1.4.3.5 | - | -
4-(phosphonooxy)threonine:NAD oxidoreductase | NAD+ + O-Phospho-4-hydroxy-L-threonine ⇌ 3-Amino-2-oxopropyl phosphate + CO2 + NADH | cytosol | - | WP_000241277.1 or BE82_RS21065 | -
Pyridoxamine Kinase | ATP + Pyridoxamine → ADP + H+ + Pyridoxamine 5-phosphate | cytosol | 2.7.1.35 | (WP_000789751.1 or BE82_RS13805 or BE82_RS09820) or (BE82_RS00100 or WP_000241648.1) | -
Pyridoxamine 5-Phosphate Oxidase | H2O + O2 + Pyridoxamine 5-phosphate → Hydrogen peroxide + Ammonium + Pyridoxal 5-phosphate | cytosol | 1.4.3.5 | BE82_RS13795 | -
Pyridoxine Kinase | ATP + Pyridoxine → ADP + H+ + Pyridoxine 5-phosphate | cytosol | 2.7.1.35 | (WP_000789751.1 or BE82_RS09820 or BE82_RS13805) or (WP_000241648.1 or BE82_RS00100) | -

Genes: BE82_RS00095, WP_000781063.1, BE82_RS21065, WP_000241277.1, BE82_RS13125, BE82_RS14560, BE82_RS14565, BE82_RS14570, WP_000218480.1, BE82_RS07240, 1005462.3.937.peg, 1005462.3.1651.peg, 1005462.3.2673.peg, 1005462.3.14_4.peg, 1005462.3.2370_3.peg, 1005462.3.349_4.peg, 1005462.3.55_4.peg, 1005462.3.93_6.peg, BE82_RS13795, WP_000789751.1, BE82_RS13805, BE82_RS09820, BE82_RS00100, WP_000241648.1, 1005462.3.1649_11.peg, 1005462.3.2508_11.peg, 1005462.3.789_16.peg

Subsystem: Vitamin B6 metabolism